L-proline biosynthesis III in Hyphomicrobium nitrativorans
Subsystem of Hyphomicrobium-nitrativorans (paromita98/RECONSTRUCTION-OF-GENOME-SCALE-METABOLIC-MODEL), a genome-scale metabolic model of Hyphomicrobium nitrativorans. It holds 8 reactions and 1 gene.

reaction | equation | compartment | EC | gene rule | PMID
L-Ornithine:2-oxo-acid aminotransferase | 2-Oxoglutarate + Ornithine ⇌ L-Glutamate + L-Glutamate5-semialdehyde | cytosol | 2.6.1.13 | - | -
L-glutamate 5-semialdehyde dehydratase (spontaneous) | L-Glutamate5-semialdehyde → H+ + H2O + 1-Pyrroline-5-carboxylate | cytosol | - | - | -
L-Proline:NAD+ 5-oxidoreductase | 2 H+ + NADH + 1-Pyrroline-5-carboxylate → NAD + L-Proline | cytosol | 1.5.1.2 | - | -
proline oxidase | L-Proline + Ubiquinone-8 → H+ + 1-Pyrroline-5-carboxylate + Ubiquinol-8 | cytosol | 1.5.5.2 | NC_022997_1_3136307_3133275 | -
L-Proline:NADP+ 5-oxidoreductase | 2 H+ + NADPH + 1-Pyrroline-5-carboxylate → NADP + L-Proline | cytosol | 1.5.1.2 | - | -
L-ornithine:2-oxoglutarate aminotransferase | 2-Oxoglutarate + Ornithine → H+ + H2O + L-Glutamate + 3,4-Dihydro-2H-Pyrrole-2-carboxylate | cytosol | 2.6.1.13 | - | -
trans-4-Hydroxy-L-proline:NAD+ 5-oxidoreductase | NAD + trans-4-Hydroxy-L-proline → 2 H+ + NADH + 3-Hydroxy-L-1-pyrroline-5-carboxylate | cytosol | 1.5.1.2 | - | -
trans-4-Hydroxy-L-proline:NADP+ 5-oxidoreductase | NADP + trans-4-Hydroxy-L-proline → 2 H+ + NADPH + 3-Hydroxy-L-1-pyrroline-5-carboxylate | cytosol | 1.5.1.2 | - | -